# De Novo Triacylglycerol Biosynthesis TG(14:0/18:3(9Z,12Z,15Z)/24:0) (SMP0016767, PW017642)

Organism: Homo sapiens
Category: Metabolic

## Reactions and transport
1. NADH + Dihydroxyacetone phosphate + Hydrogen Ion => NAD + Glycerol 3-phosphate; enzyme: Glycerol-3-phosphate dehydrogenase [NAD(+)], cytoplasmic (GPD1)
2. Tetradecanoyl-CoA + Glycerol 3-phosphate => Coenzyme A + LPA(14:0/0:0); enzyme: Glycerol-3-phosphate acyltransferase 1, mitochondrial (GPAM)
3. alpha-Linolenoyl-CoA + LPA(14:0/0:0) => Coenzyme A + PA(14:0/18:3(9Z,12Z,15Z)); enzyme: 1-acyl-sn-glycerol-3-phosphate acyltransferase alpha (AGPAT1)
4. Water + PA(14:0/18:3(9Z,12Z,15Z)) => DG(14:0/18:3(9Z,12Z,15Z)/0:0) + Phosphate; enzyme: Phosphatidate phosphatase LPIN1 (LPIN1)
5. DG(14:0/18:3(9Z,12Z,15Z)/0:0) + Tetracosanoyl-CoA => Coenzyme A + TG(14:0/18:3(9Z,12Z,15Z)/24:0); enzyme: Diacylglycerol O-acyltransferase 1 (DGAT1)

## Linked pathways
Glycolysis via Dihydroxyacetone phosphate

## Proteins
Glycerol-3-phosphate acyltransferase 1, mitochondrial (GPAM, Q9HCL2); Glycerol-3-phosphate dehydrogenase [NAD(+)], cytoplasmic (GPD1, P21695); 1-acyl-sn-glycerol-3-phosphate acyltransferase alpha (AGPAT1, Q99943); Diacylglycerol O-acyltransferase 1 (DGAT1, O75907); Phosphatidate phosphatase LPIN1 (LPIN1, Q14693)

## Metabolites
Coenzyme A; DG(14:0/18:3(9Z,12Z,15Z)/0:0); Dihydroxyacetone phosphate; Glycerol 3-phosphate; Hydrogen Ion; LPA(14:0/0:0); NAD; NADH; PA(14:0/18:3(9Z,12Z,15Z)); Phosphate; TG(14:0/18:3(9Z,12Z,15Z)/24:0); Tetracosanoyl-CoA; Tetradecanoyl-CoA; Water; alpha-Linolenoyl-CoA

## Summary
A triglyceride (TG, triacylglycerol, TAG, or triacylglyceride) is an ester derived from glycerol and three fatty acids. Triglycerides are the main constituents of body fat in humans and other animals, as well as vegetable fat. They are also present in the blood to enable the bidirectional transference of adipose fat and blood glucose from the liver, and are a major component of human skin oils. (Wikipedia) De novo biosynthesis of triglycerides is also known as the phosphatidic acid pathway, and it is mainly associated with the liver and adipose tissue. All membrane-localized enzymes are coloured dark green in the image. First, dihydroxyacetone phosphate (or glycerone phosphate) from glycolysis is used by the cytosolic enzyme glycerol-3-phosphate dehydrogenase [NAD(+)] to synthesize sn-glycerol 3-phosphate. Second, the mitochondrial outer membrane enzyme glycerol-3-phosphate acyltransferase esterifies an acyl-group to the sn-1 position of sn-glycerol 3-phosphate to form 1-acyl-sn-glycerol 3-phosphate (lysophosphatidic acid or LPA). The next three steps are localized to the endoplasmic reticulum membrane. The enzyme 1-acyl-sn-glycerol-3-phosphate acyltransferase converts LPA into phosphatidic acid (1,2-diacyl-sn-glycerol 3-phosphate) by esterifying an acyl-group to the sn-2 position of the glycerol backbone. Next, magnesium-dependent phosphatidate phosphatase catalyzes the conversion of phosphatidic acid into diacylglycerol. Last, the enzyme diacylglycerol O-acyltransferase synthesizes triacylglycerol from diacylglycerol and a fatty acyl-CoA.

## References
PMID 18238778, PMID 21873652, PMID 16214399, PMID 8944226, PMID 24549054, PMID 7772607, PMID 14702039, PMID 17974005